One subsystem of Staphylococcus_aureus_subsp._aureus_N315_SEED_model (yw595/SEED), a genome-scale metabolic model of Staphylococcus aureus subsp. aureus N315: 4 reactions and 5 genes.

- H2O + Lactose-6-phosphate <-> beta-D-Glucose + 6-Phospho-D-galactose in the cytosol. Lactose 6-phosphate 6-phosphogalactohydrolase (EC 3.2.1.85), encoded by peg.2064.
- D-Glucose <-> beta-D-Glucose in the cytosol. alpha-D-Glucose 1-epimerase (EC 5.1.3.3), encoded by peg.2213.
- 6-Phospho-D-galactose <-> D-Tagatose 6-phosphate in the cytosol. D-Galactose 6-phosphate ketol-isomerase (EC 5.3.1.26), encoded by peg.2069 and peg.2070.
- D-Tagatose 1,6-biphosphate <-> Glycerone-phosphate + Glyceraldehyde3-phosphate in the cytosol. D-Tagatose 1,6-bisphosphate triosephosphate lyase (EC 4.1.2.40), encoded by peg.2067.

Subsystem: Lactose and Galactose Uptake and Utilization